Gut microbiome atlas model msp_0916: Folate biosynthesis
Organism: Bifidobacterium animalis (metagenomic species pangenome msp_0916)
6 reactions.
The model file names no subsystems; reactions are grouped by the subsystem or pathway that their identifiers have in BiGG, VMH, KEGG or MetaCyc, so a group may be only a fragment of its pathway.

1. chorismate:L-glutamine aminotransferase, EC 2.6.1.85
   L-Glutamine + Chorismate => L-Glutamate + ADC  (cytosol)

2. Tetrahydrofolate:L-glutamate gamma-ligase (ADP-forming), EC 6.3.2.17
   ATP + L-Glutamate + Tetrahydrofolate => ADP + Phosphate + H+ + THF-L-glutamate  (cytosol)

3. 7,8-dihydropteroate:L-glutamate ligase (ADP-forming), EC 6.3.2.12, 6.3.2.17
   ATP + L-Glutamate + Dihydropteroate => ADP + Phosphate + H+ + Dihydrofolate  (cytosol)

4. 2-Amino-4-hydroxy-6-(erythro-1,2,3-trihydroxypropyl), EC 3.1.3.1
   3 H2O + 7,8-Dihydroneopterin 3'-triphosphate => 3 Phosphate + 3 H+ + Dihydroneopterin  (cytosol)

5. 2-Amino-4-hydroxy-6-(D-erythro-1,2,3-trihydroxypropyl)-7,8-, EC 4.1.2.25
   Dihydroneopterin <=> Glycolaldehyde + 6-hydroxymethyl dihydropterin  (cytosol)

6. ATP:2-amino-4-hydroxy-6-hydroxymethyl-7,8-dihydropteridine, EC 2.7.6.3
   ATP + 6-hydroxymethyl dihydropterin => AMP + 2-Amino-4-hydroxy-6-hydroxymethyl-7-8-dihydropteridinediphosphate  (cytosol)